Arginine and proline metabolism in Escherichia coli O111 H8 str CVM9634
Subsystem of AGORA2 Escherichia coli O111 H8 str CVM9634, a genome-scale metabolic model of Escherichia coli O111 H8 str CVM9634, version 2.01. It holds 36 reactions and 37 genes.

reaction | equation | compartment | EC | gene rule | PMID
5DOAN: 5-deoxyadenosine nuclosidase | 5-Deoxyadenosine + H2O -> 5-deoxyribose + Adenine | cytosol | - | - | -
ACONMT: Trans-aconitate methyltransferase | trans-Aconitate + S-Adenosyl-L-methionine -> E-3-carboxy-2-pentenedioate 6-methyl ester + S-Adenosyl-L-homocysteine | cytosol | 2.1.1.144 | BC62_RS19525 | -
ACOTA: acetylornithine transaminase | N(2)-acetyl-L-ornithine + 2-Oxoglutarate <-> 2-acetamido-5-oxopentanoate + L-glutamate | cytosol | 2.6.1.11 | 1165944.3.4030_7.peg | -
GLU5K: glutamate 5-kinase | ATP + L-glutamate -> ADP + L-Glutamate 5-phosphate | cytosol | 2.7.2.11 | 1165944.3.4212.peg | -
G5SDr: Glutamate-5-semialdehyde dehydrogenase, reversible | L-Glutamate 5-phosphate + H+ + NADPH <-> L-Glutamate 5-semialdehyde + NADP+ + phosphate | cytosol | 1.2.1.41 | 1165944.3.4211.peg | -
ORNTAC: ornithine transacetylase | N(2)-acetyl-L-ornithine + L-glutamate <-> N-acetyl-L-glutamate(2-) + Ornithine | cytosol | 2.3.1.35 | 1165944.3.4031.peg | -
ACGK: acetylglutamate kinase | N-acetyl-L-glutamate(2-) + ATP -> N-acetyl-L-gamma-glutamyl phosphate(3-) + ADP | cytosol | 2.7.2.8 | BC62_RS21525 | -
ADMDC: Adenosylmethionine Decarboxylase | S-Adenosyl-L-methionine + H+ -> S-Adenosylmethioninamine + CO2 | cytosol | 4.1.1.50 | BC62_RS00415 | -
ALPHNH: allophanate hydrolase | Allophanate + H2O + 3 H+ -> 2 CO2 + 2 Ammonium | cytosol | 3.5.1.54 | BC62_RS19265 and BC62_RS19270 | -
AMID: amidase | 4-Guanidinobutanamide + H2O -> 4-Guanidinobutanoate + Ammonium | cytosol | 3.5.1.4 | BC62_RS26675 | -
AMID2: amidase | H2O + 2-Phenylacetamide -> Ammonium + phenylacetate | cytosol | 3.5.1.4 | BC62_RS26675 | -
AMID4: amidase | Acetamide + H2O -> Acetate + Ammonium | cytosol | 3.5.1.4 | BC62_RS26675 | -
AMID5: amidase | Acrylamide + H2O -> acrylate + Ammonium | cytosol | 3.5.1.4 | BC62_RS26675 | -
ARGDC: arginine decarboxylase | L-arginine + H+ -> agmatinium(2+) + CO2 | cytosol | 4.1.1.19 | BC62_RS12845 or BC62_RS10110 | -
AGMT: agmatinase | agmatinium(2+) + H2O -> Putrescine + Urea | cytosol | 3.5.3.11 | BC62_RS10100 | -
PTRCTA: Putrescine Transaminase | 2-Oxoglutarate + Putrescine -> 4-Aminobutanal + L-glutamate | cytosol | 2.6.1.29 | BC62_RS18910 | -
UREA: urease | H2O + 2 H+ + Urea -> CO2 + 2 Ammonium | cytosol | 3.5.1.5 | (BC62_RS21380 and BC62_RS21385 and BC62_RS21375) or (BC62_RS21370 and BC62_RS21360 and BC62_RS21390 and BC62_RS21365) | -
AST: Arginine succinyltransferase | L-arginine + Succinyl-CoA -> CoA + H+ + N2-Succinyl-L-arginine | cytosol | 2.3.1.109 | BC62_RS01840 | -
SADH: Succinylarginine dihydrolase | 2 H2O + 2 H+ + N2-Succinyl-L-arginine -> CO2 + 2 Ammonium + N2-Succinyl-L-ornithine | cytosol | 2.6.1.69 | BC62_RS01830 | -
SOTA: Succinylornithine transaminase | 2-Oxoglutarate + N2-Succinyl-L-ornithine -> L-glutamate + N2-Succinyl-L-glutamate 5-semialdehyde | cytosol | 2.6.1.81 | BC62_RS01845 | -
SGSAD: Succinylglutamic semialdehyde dehydrogenase | H2O + NAD+ + N2-Succinyl-L-glutamate 5-semialdehyde -> 2 H+ + NADH + N2-Succinyl-L-glutamate | cytosol | 1.2.1.71 | BC62_RS01835 | -
SGDS: Succinylglutamate desuccinylase | H2O + N2-Succinyl-L-glutamate -> L-glutamate + Succinate | cytosol | 3.5.1.96 | BC62_RS01825 | -
CBMK: Carbamate kinase | ATP + CO2 + Ammonium -> ADP + Carbamoyl phosphate + 2 H+ | cytosol | - | BC62_RS21825 or BC62_RS10450 | -
EHGLAT: L-Erythro-4-Hydroxyglutamate:2-Oxoglutarate Aminotransferase | 2-Oxoglutarate + erythro-4-hydroxy-L-glutamate(1-) -> 4-hydroxy-2-oxoglutarate(2-) + L-glutamate | cytosol | 2.6.1.1 | BC62_RS27820 | -
DDPGA: 2-dehydro-3-deoxy-phosphogluconate aldolase | 4-hydroxy-2-oxoglutarate(2-) <-> glyoxylate + Pyruvate | cytosol | 4.1.2.14 | BC62_RS06795 and (BC62_RS10065 or BC62_RS06795) | -
GGGABADr: gamma-glutamyl-gamma aminobutyric acid dehydrogenase | gamma-glutamyl-gamma-butyraldehyde + H2O + NADP+ <-> gamma-glutamyl-gamma aminobutyric acid + 2 H+ + NADPH | cytosol | 1.2.1.- | BC62_RS29280 | -
GGGABARr: Gamma-glutamyl-gamma aminobutyric acid dehydrogenase, NAD | gamma-glutamyl-gamma-butyraldehyde + H2O + NAD+ <-> gamma-glutamyl-gamma aminobutyric acid + 2 H+ + NADH | cytosol | 1.2.1.- | BC62_RS29280 | -
MTAN: methylthioadenosine nucleosidase | 5-Methylthioadenosine + H2O -> 5-Methylthio-D-ribose + Adenine | cytosol | 3.2.2.16 | BC62_RS00215 and BC62_RS00215 | -
P5CRyr: L-ProlineNADP+ 5-oxidoreductase | NADP+ + L-proline <-> 1-Pyrroline-5-carboxylate + 2 H+ + NADPH | cytosol | 1.5.1.2 | BC62_RS02970 | -
PRO1x: L-ProlineNAD+ 5-Oxidoreductase | NAD+ + L-proline -> 1-Pyrroline-5-carboxylate + 2 H+ + NADH | cytosol | 1.5.1.2, 1.5.99.8 | BC62_RS02970 | -
PROD2: Proline Dehydrogenase | FAD + L-proline -> 1-Pyrroline-5-carboxylate + FADH2 + H+ | cytosol | 1.5.-.-, 1.5.99.8 | BC62_RS18490 | -
PROD3: Proline dehydrogenase (trans-4-Hydroxy-L-proline) | trans-4-hydroxy-L-proline + FAD <-> L-1-Pyrroline-3-hydroxy-5-carboxylate + FADH2 + H+ | cytosol | 1.5.99.8 | BC62_RS18490 | -
GSPMDA: Glutathionylspermidine amidase | Glutathionylspermidine + H2O -> Reduced glutathione + Spermidine | cytosol | 3.5.1.78 | BC62_RS04735 | -
GSPMDS: Glutathionylspermidine synthetase | ATP + Reduced glutathione + Spermidine -> ADP + Glutathionylspermidine + H+ + phosphate | cytosol | 6.3.1.8 | BC62_RS04735 | -
SPMDAT1: Spermidine acetyltransferase | Acetyl-CoA + Spermidine -> N(1)-acetylspermidinium(2+) + CoA + H+ | cytosol | 2.3.1.57 | BC62_RS30150 | -
SPMDAT2: Spermidine acetyltransferase (N8) | Acetyl-CoA + Spermidine -> CoA + H+ + N(8)-acetylspermidinium(2+) | cytosol | 2.3.1.57, 2.6.1.29 | BC62_RS30150 | -